Amino acids and related molecules in Granulicatella elegans ATCC 700633
Subsystem of EMBL GEMs Granulicatella elegans ATCC 700633, a genome-scale metabolic model of Granulicatella elegans ATCC 700633. It holds 6 reactions and 2 genes.
The model file names no subsystems; reactions are grouped by the subsystem or pathway that their identifiers have in BiGG, VMH, KEGG or MetaCyc, so a group may be only a fragment of its pathway.

- N2-Acetyl-L-ornithine + L-Glutamate <-> N-Acetyl-L-glutamate + L Ornithine in the cytosol. Ornithine transacetylase (EC 2.3.1.35), no gene assigned.
- Carbamoyl phosphate + L Ornithine <-> L-Citrulline + H+ + Phosphate in the cytosol. Ornithine carbamoyltransferase (EC 2.1.3.3), no gene assigned.
- Reduced thioredoxin + L methionine R oxide -> H2O + L-Methionine + Oxidized thioredoxin in the cytosol. L methionine R oxide reductase  trdrd, encoded by WP_006702836.1.
- Hydrogen peroxide + L-Methionine -> H2O + L methionine R oxide in the cytosol. L methionine R oxide  H2O2, encoded by WP_006702836.1.
- Hydrogen peroxide + L-Methionine -> H2O + L Methionine S oxide in the cytosol. L methionine S oxide reductase  H2O2, encoded by WP_084443534.1.
- Reduced thioredoxin + L Methionine S oxide -> H2O + L-Methionine + Oxidized thioredoxin in the cytosol. L methionine S oxide reductase  trdrd (EC 1.8.4.13, 1.8.4.14), encoded by WP_084443534.1.